Glutathione metabolism - Bacillus sp. RZ2MS9
KEGG pathway bacr00480
Organism: Bacillus sp. RZ2MS9 (Prokaryotes > Bacteria > Bacilli > Bacillus)
The steps and any description are KEGG's general ones. This genome's genes are matched to them by orthology.
Only part of this genome's gene assignments is listed here.
Class: Metabolism > Metabolism of other amino acids

Reactions
  Glutathione => Glutathione disulfide. Hydrogen peroxide + 2 Glutathione <=> Glutathione disulfide + 2 H2O (R00274, EC 1.11.1.9). Catalysed by glutathione peroxidase: bsaA (BHV55_10645).
  Cys-Gly => Glycine + L-Cysteine. Cys-Gly + H2O <=> L-Cysteine + Glycine (R00899, EC 3.4.11.1, 3.4.13.-). Catalysed by leucyl aminopeptidase: pepA (BHV55_24580); dipeptidase D: pepD (BHV55_12220).
  R-S-Cysteinylglycine => S-Substituted L-cysteine + Glycine. R-S-Cysteinylglycine + H2O <=> S-Substituted L-cysteine + Glycine (R04951, EC 3.4.11.1, 3.4.13.-). Catalysed by leucyl aminopeptidase: pepA; dipeptidase D: pepD.
  NADP+ => NADPH. Isocitrate + NADP+ <=> 2-Oxoglutarate + CO2 + NADPH + H+ (R00267, EC 1.1.1.42). Catalysed by isocitrate dehydrogenase: icd (BHV55_22940).
  NADP+ => NADPH. 6-Phospho-D-gluconate + NADP+ <=> D-Ribulose 5-phosphate + CO2 + NADPH + H+ (R01528, EC 1.1.1.44). Catalysed by 6-phosphogluconate dehydrogenase: gnd (BHV55_11260), gnd (BHV55_16735).
